De Novo Triacylglycerol Biosynthesis TG(20:1(11Z)/24:1(15Z)/22:4(7Z,10Z,13Z,16Z)) (SMP0022795, PW023670)

Organism: Homo sapiens
Category: Metabolite Pathway / Metabolic

Reactions
1. NADH + Dihydroxyacetone phosphate + Hydrogen Ion => NAD + Glycerol 3-phosphate; catalyst: Glycerol-3-phosphate dehydrogenase [NAD(+)], cytoplasmic (GPD1)
2. Gondoyl-CoA + Glycerol 3-phosphate => Coenzyme A + LPA(20:1(11Z)/0:0); catalyst: Glycerol-3-phosphate acyltransferase 1, mitochondrial (GPAM)
3. Nervonoyl-CoA + LPA(20:1(11Z)/0:0) => Coenzyme A + PA(20:1(11Z)/24:1(15Z)); catalyst: 1-acyl-sn-glycerol-3-phosphate acyltransferase alpha (AGPAT1)
4. Water + PA(20:1(11Z)/24:1(15Z)) => DG(20:1(11Z)/24:1(15Z)/0:0) + Phosphate; catalyst: Phosphatidate phosphatase LPIN1 (LPIN1)
5. DG(20:1(11Z)/24:1(15Z)/0:0) + Adrenoyl-CoA => Coenzyme A + TG(20:1(11Z)/24:1(15Z)/22:4(7Z,10Z,13Z,16Z)); catalyst: Diacylglycerol O-acyltransferase 1 (DGAT1)

Linked pathways
Glycolysis via Dihydroxyacetone phosphate

Proteins
Glycerol-3-phosphate acyltransferase 1, mitochondrial (GPAM, Q9HCL2); Glycerol-3-phosphate dehydrogenase [NAD(+)], cytoplasmic (GPD1, P21695); 1-acyl-sn-glycerol-3-phosphate acyltransferase alpha (AGPAT1, Q99943); Diacylglycerol O-acyltransferase 1 (DGAT1, O75907); Phosphatidate phosphatase LPIN1 (LPIN1, Q14693)

Metabolites
Adrenoyl-CoA; Coenzyme A; DG(20:1(11Z)/24:1(15Z)/0:0); Dihydroxyacetone phosphate; Glycerol 3-phosphate; Gondoyl-CoA; Hydrogen Ion; LPA(20:1(11Z)/0:0); NAD; NADH; Nervonoyl-CoA; PA(20:1(11Z)/24:1(15Z)); Phosphate; TG(20:1(11Z)/24:1(15Z)/22:4(7Z,10Z,13Z,16Z)); Water

Summary
A triglyceride (TG, triacylglycerol, TAG, or triacylglyceride) is an ester derived from glycerol and three fatty acids. Triglycerides are the main constituents of body fat in humans and other animals, as well as vegetable fat. They are also present in the blood to enable the bidirectional transference of adipose fat and blood glucose from the liver, and are a major component of human skin oils. (Wikipedia) De novo biosynthesis of triglycerides is also known as the phosphatidic acid pathway, and it is mainly associated with the liver and adipose tissue. All membrane-localized enzymes are coloured dark green in the image. First, dihydroxyacetone phosphate (or glycerone phosphate) from glycolysis is used by the cytosolic enzyme glycerol-3-phosphate dehydrogenase [NAD(+)] to synthesize sn-glycerol 3-phosphate. Second, the mitochondrial outer membrane enzyme glycerol-3-phosphate acyltransferase esterifies an acyl-group to the sn-1 position of sn-glycerol 3-phosphate to form 1-acyl-sn-glycerol 3-phosphate (lysophosphatidic acid or LPA). The next three steps are localized to the endoplasmic reticulum membrane. The enzyme 1-acyl-sn-glycerol-3-phosphate acyltransferase converts LPA into phosphatidic acid (1,2-diacyl-sn-glycerol 3-phosphate) by esterifying an acyl-group to the sn-2 position of the glycerol backbone. Next, magnesium-dependent phosphatidate phosphatase catalyzes the conversion of phosphatidic acid into diacylglycerol. Last, the enzyme diacylglycerol O-acyltransferase synthesizes triacylglycerol from diacylglycerol and a fatty acyl-CoA.

References
PMID 18238778, PMID 21873652, PMID 16214399, PMID 8944226, PMID 24549054, PMID 7772607, PMID 14702039, PMID 17974005